One subsystem of CAG-269_sp904419495 (ParkinsonLab/Chicken_microbiome), a genome-scale metabolic model of an organism or community that the file does not name: 7 reactions and 1 gene.

reaction | equation | compartment | EC | gene rule | PMID
Acetamide amidohydrolase | H2O + Acetamide → NH3 + Acetate | cytosol | 3.5.1.4 | k141_857_3612_2158 | -
2-phenylacetamide amidohydrolase | H2O + H+ + 2-Phenylacetamide → NH3 + PACT | cytosol | 3.5.1.4 | k141_857_3612_2158 | -
Indole-3-acetamide amidohydrolase | H2O + Indole-3-acetamide → NH3 + Indoleacetate | cytosol | 3.5.1.4 | k141_857_3612_2158 | -
4-Guanidinobutanamide amidohydrolase | H2O + 4-Guanidinobutanamide → NH3 + 4-Guanidinobutanoate | cytosol | 3.5.1.4 | k141_857_3612_2158 | -
AMID5 | H2O + Acrylamide → NH3 + Acrylate | cytosol | 3.5.1.4 | k141_857_3612_2158 | -
Acylamide aminohydrolase | H2O + Benzamide → NH3 + Benzoate | cytosol | 3.5.1.4 | k141_857_3612_2158 | -
Monocarboxylic acid amide amidohydrolase | H2O + Monocarboxylic acid amide → NH3 + Carboxylic acid | cytosol | 3.5.1.4 | k141_857_3612_2158 | -

Subsystem: L-arginine degradation X (arginine monooxygenase pathway)